One subsystem of AGORA2 Staphylococcus aureus subsp aureus ED133, a genome-scale metabolic model of Staphylococcus aureus subsp aureus ED133, version 2.01: 161 reactions and 22 genes (part 2 of 2).

- CDP-1,2-diisotetradecanoylglycerol (12-methyl-tridecanoyl, iso-C14) + Glycerol 3-phosphate => CMP + H+ + Phosphatidylglycerophosphate (12-methyltridecanoyl, iso-C14) in the cytosol. isotetradecanoyl-CDPdiacylglycerolsn-glycerol-3-phosphate 3-phosphatidyltransferase (EC 2.7.8.5), encoded by SAOV_RS06670.
- Glycerol 3-phosphate + H+ + fa3coa,Iso-C15:0 CoA Isopentadecanoyl-CoA => 1-isopentadecanoyl-sn-glycerol 3-phosphate (13-methyl-tetradecanoyl, iso-C15) + CoA in the cytosol. isopentadecanoyl-glycerol-3-phosphate O-acyltransferase (EC 2.3.1.15), encoded by SAOV_RS07090 and SAOV_RS06380.
- 1-isopentadecanoyl-sn-glycerol 3-phosphate (13-methyl-tetradecanoyl, iso-C15) + fa3coa,Iso-C15:0 CoA Isopentadecanoyl-CoA => CoA + H+ + 1,2-diisopentadecanoyl-sn-glycerol 3-phosphate (13-methyl-tetradecanoyl, iso-C15) in the cytosol. isopentadecanoyl-1-acylglycerol-3-phosphate O-acyltransferase (EC 2.3.1.51), encoded by SAOV_RS08970.
- CTP + H+ + 1,2-diisopentadecanoyl-sn-glycerol 3-phosphate (13-methyl-tetradecanoyl, iso-C15) => CDP-1,2-diisopentadecanoylglycerol (13-methyl-tetradecanoyl, iso-C15) + Diphosphate in the cytosol. isopentadecanoyl-phosphatidate cytidylyltransferase (EC 2.7.7.41), encoded by SAOV_RS06560.
- CDP-1,2-diisopentadecanoylglycerol (13-methyl-tetradecanoyl, iso-C15) + Glycerol 3-phosphate => CMP + H+ + Phosphatidylglycerophosphate (13-methyltetradecanoyl, iso-C15) in the cytosol. isopentadecanoyl-CDPdiacylglycerolsn-glycerol-3-phosphate 3-phosphatidyltransferase (EC 2.7.8.5), encoded by SAOV_RS06670.
- Glycerol 3-phosphate + H+ + fa6coa,Iso-C16:0 CoA Isohexadecanoyl-CoA => 1-isohexadecanoyl-sn-glycerol 3-phosphate (14-methyl-pentadecanoyl, iso-C16) + CoA in the cytosol. isohexadecanoyl-glycerol-3-phosphate O-acyltransferase (EC 2.3.1.15), encoded by SAOV_RS06380 and SAOV_RS07090.
- 1-isohexadecanoyl-sn-glycerol 3-phosphate (14-methyl-pentadecanoyl, iso-C16) + fa6coa,Iso-C16:0 CoA Isohexadecanoyl-CoA => CoA + H+ + 1,2-diisohexadecanoyl-sn-glycerol 3-phosphate (14-methyl-pentadecanoyl, iso-C16) in the cytosol. isohexadecanoyl-1-acylglycerol-3-phosphate O-acyltransferase (EC 2.3.1.51), encoded by SAOV_RS08970.
- CTP + H+ + 1,2-diisohexadecanoyl-sn-glycerol 3-phosphate (14-methyl-pentadecanoyl, iso-C16) => CDP-1,2-diisohexadecanoylglycerol (14-methyl-pentadecanoyl, iso-C16) + Diphosphate in the cytosol. isohexadecanoyl-phosphatidate cytidylyltransferase (EC 2.7.7.41), encoded by SAOV_RS06560.
- CDP-1,2-diisohexadecanoylglycerol (14-methyl-pentadecanoyl, iso-C16) + Glycerol 3-phosphate => CMP + H+ + Phosphatidylglycerophosphate (14-methylpentadecanoyl, iso-C16) in the cytosol. isohexadecanoyl-CDPdiacylglycerolsn-glycerol-3-phosphate 3-phosphatidyltransferase (EC 2.7.8.5), encoded by SAOV_RS06670.
- Glycerol 3-phosphate + fa11coa, Iso-C17:0 CoA Isoheptadecanoyl-CoA => 1-isoheptadecanoyl-sn-glycerol 3-phosphate (15-methyl-hexadecanoyl, iso-C17) + CoA in the cytosol. isoheptadecanoyl-glycerol-3-phosphate O-acyltransferase (EC 2.3.1.15), encoded by SAOV_RS06380 and SAOV_RS07090.
- 1-isoheptadecanoyl-sn-glycerol 3-phosphate (15-methyl-hexadecanoyl, iso-C17) + fa11coa, Iso-C17:0 CoA Isoheptadecanoyl-CoA => CoA + 1,2-diisoheptadecanoyl-sn-glycerol 3-phosphate (15-methyl-hexadecanoyl, iso-C17) in the cytosol. isoheptadecanoyl-1-acylglycerol-3-phosphate O-acyltransferase (EC 2.3.1.51), encoded by SAOV_RS08970.
- CTP + H+ + 1,2-diisoheptadecanoyl-sn-glycerol 3-phosphate (15-methyl-hexadecanoyl, iso-C17) => CDP-1,2-diisoheptadecanoylglycerol (15-methyl-hexadecanoyl, iso-C17) + Diphosphate in the cytosol. isoheptadecanoyl-phosphatidate cytidylyltransferase (EC 2.7.7.41), encoded by SAOV_RS06560.
- CDP-1,2-diisoheptadecanoylglycerol (15-methyl-hexadecanoyl, iso-C17) + Glycerol 3-phosphate => CMP + H+ + Phosphatidylglycerophosphate (15-methyl-hexadecanoyl, iso-C17) in the cytosol. isoheptadecanoyl-CDPdiacylglycerolsn-glycerol-3-phosphate 3-phosphatidyltransferase (EC 2.7.8.5), encoded by SAOV_RS06670.
- H2O + Phosphatidylglycerophosphate (15-methyl-hexadecanoyl, iso-C17) => Phosphatidylglycerol (15-methyl-hexadecanoyl, iso-C17) + phosphate in the cytosol. isoheptadecanoyl-Phosphatidylglycerophosphate phosphohydrolase (EC 3.1.3.27), no gene assigned.
- CDP-1,2-diisoheptadecanoylglycerol (15-methyl-hexadecanoyl, iso-C17) + L-serine => CMP + H+ + Phosphatidylserine (15-methyl-hexadecanoyl, iso-C17) in the cytosol. isoheptadecanoyl-CDPdiacylglycerol-serine O-phosphatidyltransferase (EC 2.7.8.8), no gene assigned.
- H+ + Phosphatidylserine (15-methyl-hexadecanoyl, iso-C17) => CO2 + Phosphatidylethanolamine (15-methyl-hexadecanoyl, iso-C17) in the cytosol. isoheptadecanoyl-phosphatidylserine decarboxylase (EC 4.1.1.65), no gene assigned.
- H2O + 1,2-diisoheptadecanoyl-sn-glycerol 3-phosphate (15-methyl-hexadecanoyl, iso-C17) => 1,2-Diisoheptadecanoyl-sn-glycerol + phosphate in the cytosol. isoheptadecanoyl-phosphatidic acid phosphatase (EC 3.1.3.4), no gene assigned.
- 1,2-Diisoheptadecanoyl-sn-glycerol + ATP => ADP + H+ + 1,2-diisoheptadecanoyl-sn-glycerol 3-phosphate (15-methyl-hexadecanoyl, iso-C17) in the cytosol. isoheptadecanoyl-Diacylglycerol kinase (EC 2.7.1.107), encoded by SAOV_RS08195.
- CTP + Glycerol 3-phosphate + H+ => CDPglycerol + Diphosphate in the cytosol. glycerol-3-phosphate cytidylyltransferase (EC 2.7.7.39), encoded by SAOV_RS03465.
- Glycerol 3-phosphate + NAD+ <=> Dihydroxyacetone phosphate + H+ + NADH in the cytosol. Glycerol-3-Phosphate Dehydrogenase (NAD) (EC 1.1.1.94), encoded by SAOV_RS07715.
- Dihydroxyacetone phosphate + H2O => glycerone + phosphate in the cytosol. Alkaline Phosphatase (EC 3.1.3.1), encoded by SAOV_RS14100.
- Glycerol 3-phosphate + NADP+ => Dihydroxyacetone phosphate + H+ + NADPH in the cytosol. glycerol-3-phosphate dehydrogenase (NADP) (EC 1.1.1.94), encoded by SAOV_RS07715.
- Glycerol 3-phosphate + Ubiquinone-8 => Dihydroxyacetone phosphate + Ubiquinol-8 in the cytosol. glycerol-3-phosphate dehydrogenase (ubiquinone-8) (EC 1.1.99.5), encoded by SAOV_RS06755.
- Glycerol 3-phosphate + Menaquinone 8 => Dihydroxyacetone phosphate + Menaquinol 8 in the cytosol. glycerol-3-phosphate dehydrogenase (menaquinone-8) (EC 1.1.99.5), encoded by SAOV_RS06755.
- 2-Demethylmenaquinone 8 + Glycerol 3-phosphate => 2-Demethylmenaquinol 8 + Dihydroxyacetone phosphate in the cytosol. glycerol-3-phosphate dehydrogenase (demethylmenaquinone-8) (EC 1.1.99.5), encoded by SAOV_RS06755.
- FAD + Glycerol 3-phosphate => Dihydroxyacetone phosphate + FADH2 in the cytosol. glycerol 3 phosphate dehydrogenase FAD irreversible, encoded by SAOV_RS06755.
- CDP-1,2-dioctadecanoylglycerol + L-serine => CMP + H+ + phosphatidylserine (dioctadecanoyl, n-C18:0) in the cytosol. Phosphatidylserine syntase (n-C18:0) (EC 2.7.8.8), no gene assigned.
- H+ + phosphatidylserine (dioctadecanoyl, n-C18:0) => CO2 + phosphatidylethanolamine (dioctadecanoyl, n-C18:0) in the cytosol. Phosphatidylserine decarboxylase (n-C18:0) (EC 4.1.1.65), no gene assigned.
- 1,2-Dianteisopentadecanoyl-sn-glycerol + UDPglucose <=> H+ + Monoglucosyl-1,2 dianteisopentadecanoylglycerol + UDP in the cytosol. anteisopentadecanoyl-UDP-glucosyltransferase (monoglucosyl), encoded by SAOV_RS04925.
- Monoglucosyl-1,2 dianteisopentadecanoylglycerol + UDPglucose <=> Diglucosyl-1,2 dianteisopentadecanoylglycerol + H+ + UDP in the cytosol. anteisopentadecanoyl-UDP-glucosyltransferase (diglucosyl), encoded by SAOV_RS04925.
- Acetyl-CoA + H2O + 2,3,4,5-Tetrahydrodipicolinate <=> N Acetyl L 2 amino 6 oxopimelate + CoA in the cytosol. apolipoprotein N acyl transferase (EC 2.3.1.-), encoded by 685039.3.1029.peg.
- ATP + CoA + Pimelate => AMP + Pimeloyl-CoA + Diphosphate in the cytosol. 6-carboxyhexanoate-CoA ligase (EC 6.2.1.14), no gene assigned.
- 1,2-Diacyl-sn-glycerol (didodecanoyl, n-C12:0) + ATP => ADP + H+ + 1,2-didodecanoyl-sn-glycerol 3-phosphate in the cytosol. diacylglycerol kinase (n-C12:0) (EC 2.7.1.107), encoded by SAOV_RS08195.
- 1,2-Diacyl-sn-glycerol (ditetradecanoyl, n-C14:0) + ATP => ADP + H+ + 1,2-ditetradecanoyl-sn-glycerol 3-phosphate in the cytosol. diacylglycerol kinase (n-C14:0) (EC 2.7.1.107), encoded by SAOV_RS08195.
- 1,2-Diacyl-sn-glycerol (ditetradec-7-enoyl, n-C14:1) + ATP => ADP + H+ + 1,2-ditetradec-7-enoyl-sn-glycerol 3-phosphate in the cytosol. diacylglycerol kinase (n-C14:1) (EC 2.7.1.107), encoded by SAOV_RS08195.
- 1,2-Diacyl-sn-glycerol (dihexadecanoyl, n-C16:0) + ATP => ADP + H+ + 1,2-dihexadecanoyl-sn-glycerol 3-phosphate in the cytosol. diacylglycerol kinase (n-C16:0) (EC 2.7.1.107), encoded by SAOV_RS08195.
- 1,2-Diacyl-sn-glycerol (dihexadec-9-enoyl, n-C16:1) + ATP => ADP + H+ + 1,2-dihexadec-9-enoyl-sn-glycerol 3-phosphate in the cytosol. diacylglycerol kinase (n-C16:1) (EC 2.7.1.107), encoded by SAOV_RS08195.
- 1,2-Diacyl-sn-glycerol (dioctadec-11-enoyl, n-C18:1) + ATP => ADP + H+ + 1,2-dioctadec-11-enoyl-sn-glycerol 3-phosphate in the cytosol. diacylglycerol kinase (n-C18:1) (EC 2.7.1.107), encoded by SAOV_RS08195.
- sn-Glycero-3-phosphocholine + H2O => Choline + Glycerol 3-phosphate + H+ in the cytosol. Glycerophosphodiester Phosphodiesterase (Glycerophosphocholine) (EC 3.1.4.2, 3.1.4.46), encoded by (SAOV_RS08935 or SAOV_RS05465) or (SAOV_RS04640 or SAOV_RS00845).
- 1,2-Dianteisopentadecanoyl-sn-glycerol + ATP => ADP + H+ + 1,2-dianteisopentadecanoyl-sn-glycerol 3-phosphate (12-methyl-tetradecanoyl, anteiso-C15) in the cytosol. anteisopentadecanoyl-Diacylglycerol kinase (EC 2.7.1.107), encoded by SAOV_RS08195.
- 1,2-Diisohexadecanoyl-sn-glycerol + ATP => ADP + H+ + 1,2-diisohexadecanoyl-sn-glycerol 3-phosphate (14-methyl-pentadecanoyl, iso-C16) in the cytosol. isohexadecanoyl-Diacylglycerol kinase (EC 2.7.1.107), encoded by SAOV_RS08195.
- 1,2-Diisopentadecanoyl-sn-glycerol + ATP => ADP + H+ + 1,2-diisopentadecanoyl-sn-glycerol 3-phosphate (13-methyl-tetradecanoyl, iso-C15) in the cytosol. isopentadecanoyl-Diacylglycerol kinase (EC 2.7.1.107), encoded by SAOV_RS08195.
- 1,2-Diisotetradecanoyl-sn-glycerol + ATP => ADP + H+ + 1,2-diisotetradecanoyl-sn-glycerol 3-phosphate (12-methyl-tridecanoyl, iso-C14) in the cytosol. isotetradecanoyl-Diacylglycerol kinase (EC 2.7.1.107), encoded by SAOV_RS08195.
- 1-Acyl-sn-glycero-3-phosphoethanolamine (n-C12:0) + H2O => laurate + sn-Glycero-3-phosphoethanolamine + H+ in the cytosol. Lysophospholipase L1 (2-acylglycerophosphoethanolamine, n-C12:0) (EC 3.1.1.5), encoded by SAOV_RS06760 or SAOV_RS09170.
- sn-Glycero-3-phosphoethanolamine + H2O => Ethanolamine + Glycerol 3-phosphate + H+ in the cytosol. Glycerophosphodiester phosphodiesterase (Glycerophosphoethanolamine) (EC 3.1.4.46), encoded by (SAOV_RS05465 or SAOV_RS08935) or (SAOV_RS04640 or SAOV_RS00845).
- 1-Acyl-sn-glycero-3-phosphoethanolamine (n-C14:0) + H2O => sn-Glycero-3-phosphoethanolamine + H+ + tetradecanoate (n-C14:0) in the cytosol. Lysophospholipase L1 (2-acylglycerophosphoethanolamine, n-C14:0) (EC 3.1.1.5), encoded by SAOV_RS09170 or SAOV_RS06760.
- 1-Acyl-sn-glycero-3-phosphoethanolamine (n-C14:1) + H2O => sn-Glycero-3-phosphoethanolamine + H+ + tetradecenoate (n-C14:1) in the cytosol. Lysophospholipase L1 (2-acylglycerophosphoethanolamine, n-C14:1) (EC 3.1.1.5), encoded by SAOV_RS09170 or SAOV_RS06760.
- 1-Acyl-sn-glycero-3-phosphoethanolamine (n-C16:0) + H2O => sn-Glycero-3-phosphoethanolamine + H+ + Hexadecanoate (n-C16:0) in the cytosol. Lysophospholipase L1 (2-acylglycerophosphoethanolamine, n-C16:0) (EC 3.1.1.5), encoded by SAOV_RS09170 or SAOV_RS06760.
- 1-Acyl-sn-glycero-3-phosphoethanolamine (n-C16:1) + H2O => sn-Glycero-3-phosphoethanolamine + H+ + Hexadecenoate (n-C16:1) in the cytosol. Lysophospholipase L1 (2-acylglycerophosphoethanolamine, n-C16:1) (EC 3.1.1.5), encoded by SAOV_RS06760 or SAOV_RS09170.
- 1-Acyl-sn-glycero-3-phosphoethanolamine (n-C18:0) + H2O => sn-Glycero-3-phosphoethanolamine + H+ + octadecanoate (n-C18:0) in the cytosol. Lysophospholipase L1 (2-acylglycerophosphoethanolamine, n-C18:0) (EC 3.1.1.5), encoded by SAOV_RS06760 or SAOV_RS09170.
- 1-Acyl-sn-glycero-3-phosphoethanolamine (n-C18:1) + H2O => sn-Glycero-3-phosphoethanolamine + H+ + octadecenoate (n-C18:1) in the cytosol. Lysophospholipase L1 (2-acylglycerophosphoethanolamine, n-C18:1) (EC 3.1.1.5), encoded by SAOV_RS06760 or SAOV_RS09170.
- 1-Acyl-sn-glycero-3-phosphoglycerol (n-C12:0) + H2O => laurate + Glycerophosphoglycerol + H+ in the cytosol. Lysophospholipase L1 (2-acylglycerophosphoglycerol, n-C12:0) (EC 3.1.1.5), encoded by SAOV_RS09170 or SAOV_RS06760.
- Glycerophosphoglycerol + H2O => Glycerol 3-phosphate + Glycerol + H+ in the cytosol. Glycerophosphodiester phosphodiesterase (Glycerophosphoglycerol) (EC 3.1.4.46), encoded by (SAOV_RS05465 or SAOV_RS08935) or (SAOV_RS04640 or SAOV_RS00845).
- 1-Acyl-sn-glycero-3-phosphoglycerol (n-C14:0) + H2O => Glycerophosphoglycerol + H+ + tetradecanoate (n-C14:0) in the cytosol. Lysophospholipase L1 (2-acylglycerophosphoglycerol, n-C14:0) (EC 3.1.1.5), encoded by SAOV_RS09170 or SAOV_RS06760.
- 1-Acyl-sn-glycero-3-phosphoglycerol (n-C14:1) + H2O => Glycerophosphoglycerol + H+ + tetradecenoate (n-C14:1) in the cytosol. Lysophospholipase L1 (2-acylglycerophosphoglycerol, n-C14:1) (EC 3.1.1.5), encoded by SAOV_RS06760 or SAOV_RS09170.
- 1-Acyl-sn-glycero-3-phosphoglycerol (n-C16:0) + H2O => Glycerophosphoglycerol + H+ + Hexadecanoate (n-C16:0) in the cytosol. Lysophospholipase L1 (2-acylglycerophosphoglycerol, n-C16:0) (EC 3.1.1.5), encoded by SAOV_RS06760 or SAOV_RS09170.
- 1-Acyl-sn-glycero-3-phosphoglycerol (n-C16:1) + H2O => Glycerophosphoglycerol + H+ + Hexadecenoate (n-C16:1) in the cytosol. Lysophospholipase L1 (2-acylglycerophosphoglycerol, n-C16:1) (EC 3.1.1.5), encoded by SAOV_RS09170 or SAOV_RS06760.
- 1-Acyl-sn-glycero-3-phosphoglycerol (n-C18:0) + H2O => Glycerophosphoglycerol + H+ + octadecanoate (n-C18:0) in the cytosol. Lysophospholipase L1 (2-acylglycerophosphoglycerol, n-C18:0) (EC 3.1.1.5), encoded by SAOV_RS06760 or SAOV_RS09170.
- 1-Acyl-sn-glycero-3-phosphoglycerol (n-C18:1) + H2O => Glycerophosphoglycerol + H+ + octadecenoate (n-C18:1) in the cytosol. Lysophospholipase L1 (2-acylglycerophosphoglycerol, n-C18:1) (EC 3.1.1.5), encoded by SAOV_RS09170 or SAOV_RS06760.
- 2-dodecanoyl-sn-glycerol 3-phosphate + H2O => laurate + Glycerol 3-phosphate + 2 H+ in the cytosol. Lysophospholipase L2 (2-acylglycerophosphotidate, n-C12:0) (EC 3.1.1.5), encoded by SAOV_RS06760 or SAOV_RS09170.
- 2-tetradecanoyl-sn-glycerol 3-phosphate + H2O => Glycerol 3-phosphate + 2 H+ + tetradecanoate (n-C14:0) in the cytosol. Lysophospholipase L2 (2-acylglycerophosphotidate, n-C14:0) (EC 3.1.1.5), encoded by SAOV_RS06760 or SAOV_RS09170.
- 2-tetradec-7-enoyl-sn-glycerol 3-phosphate + H2O => Glycerol 3-phosphate + 2 H+ + tetradecenoate (n-C14:1) in the cytosol. Lysophospholipase L2 (2-acylglycerophosphotidate, n-C14:1) (EC 3.1.1.5), encoded by SAOV_RS06760 or SAOV_RS09170.
- 2-hexadecanoyl-sn-glycerol 3-phosphate + H2O => Glycerol 3-phosphate + 2 H+ + Hexadecanoate (n-C16:0) in the cytosol. Lysophospholipase L2 (2-acylglycerophosphotidate, n-C16:0) (EC 3.1.1.5), encoded by SAOV_RS09170 or SAOV_RS06760.
- 2-hexadec-9-enoyl-sn-glycerol 3-phosphate + H2O => Glycerol 3-phosphate + 2 H+ + Hexadecenoate (n-C16:1) in the cytosol. Lysophospholipase L2 (2-acylglycerophosphotidate, n-C16:1) (EC 3.1.1.5), encoded by SAOV_RS09170 or SAOV_RS06760.
- 2-octadecanoyl-sn-glycerol 3-phosphate + H2O => Glycerol 3-phosphate + 2 H+ + octadecanoate (n-C18:0) in the cytosol. Lysophospholipase L2 (2-acylglycerophosphotidate, n-C18:0) (EC 3.1.1.5), encoded by SAOV_RS06760 or SAOV_RS09170.
- 2-octadec-11-enoyl-sn-glycerol 3-phosphate + H2O => Glycerol 3-phosphate + 2 H+ + octadecenoate (n-C18:1) in the cytosol. Lysophospholipase L2 (2-acylglycerophosphotidate, n-C18:1) (EC 3.1.1.5), encoded by SAOV_RS06760 or SAOV_RS09170.
- 2-Acyl-sn-glycero-3-phosphoethanolamine (n-C12:0) + H2O => laurate + sn-Glycero-3-phosphoethanolamine + H+ in the cytosol. Lysophospholipase L2 (2-acylglycerophosphoethanolamine, n-C12:0) (EC 3.1.1.5), encoded by SAOV_RS09170 or SAOV_RS06760.
- 2-Acyl-sn-glycero-3-phosphoethanolamine (n-C14:0) + H2O => sn-Glycero-3-phosphoethanolamine + H+ + tetradecanoate (n-C14:0) in the cytosol. Lysophospholipase L2 (2-acylglycerophosphoethanolamine, n-C14:0) (EC 3.1.1.5), encoded by SAOV_RS06760 or SAOV_RS09170.
- 2-Acyl-sn-glycero-3-phosphoethanolamine (n-C14:1) + H2O => sn-Glycero-3-phosphoethanolamine + H+ + tetradecenoate (n-C14:1) in the cytosol. Lysophospholipase L2 (2-acylglycerophosphoethanolamine, n-C14:1) (EC 3.1.1.5), encoded by SAOV_RS06760 or SAOV_RS09170.
- 2-Acyl-sn-glycero-3-phosphoethanolamine (n-C16:0) + H2O => sn-Glycero-3-phosphoethanolamine + H+ + Hexadecanoate (n-C16:0) in the cytosol. Lysophospholipase L2 (2-acylglycerophosphoethanolamine, n-C16:0) (EC 3.1.1.5), encoded by SAOV_RS09170 or SAOV_RS06760.
- 2-Acyl-sn-glycero-3-phosphoethanolamine (n-C16:1) + H2O => sn-Glycero-3-phosphoethanolamine + H+ + Hexadecenoate (n-C16:1) in the cytosol. Lysophospholipase L2 (2-acylglycerophosphoethanolamine, n-C16:1) (EC 3.1.1.5), encoded by SAOV_RS06760 or SAOV_RS09170.
- 2-Acyl-sn-glycero-3-phosphoethanolamine (n-C18:0) + H2O => sn-Glycero-3-phosphoethanolamine + H+ + octadecanoate (n-C18:0) in the cytosol. Lysophospholipase L2 (2-acylglycerophosphoethanolamine, n-C18:0) (EC 3.1.1.5), encoded by SAOV_RS06760 or SAOV_RS09170.
- 2-Acyl-sn-glycero-3-phosphoethanolamine (n-C18:1) + H2O => sn-Glycero-3-phosphoethanolamine + H+ + octadecenoate (n-C18:1) in the cytosol. Lysophospholipase L2 (2-acylglycerophosphoethanolamine, n-C18:1) (EC 3.1.1.5), encoded by SAOV_RS06760 or SAOV_RS09170.
- 2-Acyl-sn-glycero-3-phosphoglycerol (n-C12:0) + H2O => laurate + Glycerophosphoglycerol + H+ in the cytosol. Lysophospholipase L2 (2-acylglycerophosphoglycerol, n-C12:0) (EC 3.1.1.5), encoded by SAOV_RS09170 or SAOV_RS06760.
- 2-Acyl-sn-glycero-3-phosphoglycerol (n-C14:0) + H2O => Glycerophosphoglycerol + H+ + tetradecanoate (n-C14:0) in the cytosol. Lysophospholipase L2 (2-acylglycerophosphoglycerol, n-C14:0) (EC 3.1.1.5), encoded by SAOV_RS09170 or SAOV_RS06760.
- 2-Acyl-sn-glycero-3-phosphoglycerol (n-C14:1) + H2O => Glycerophosphoglycerol + H+ + tetradecenoate (n-C14:1) in the cytosol. Lysophospholipase L2 (2-acylglycerophosphoglycerol, n-C14:1) (EC 3.1.1.5), encoded by SAOV_RS06760 or SAOV_RS09170.
- 2-Acyl-sn-glycero-3-phosphoglycerol (n-C16:0) + H2O => Glycerophosphoglycerol + H+ + Hexadecanoate (n-C16:0) in the cytosol. Lysophospholipase L2 (2-acylglycerophosphoglycerol, n-C16:0) (EC 3.1.1.5), encoded by SAOV_RS06760 or SAOV_RS09170.
- 2-Acyl-sn-glycero-3-phosphoglycerol (n-C16:1) + H2O => Glycerophosphoglycerol + H+ + Hexadecenoate (n-C16:1) in the cytosol. Lysophospholipase L2 (2-acylglycerophosphoglycerol, n-C16:1) (EC 3.1.1.5), encoded by SAOV_RS09170 or SAOV_RS06760.
- 2-Acyl-sn-glycero-3-phosphoglycerol (n-C18:0) + H2O => Glycerophosphoglycerol + H+ + octadecanoate (n-C18:0) in the cytosol. Lysophospholipase L2 (2-acylglycerophosphoglycerol, n-C18:0) (EC 3.1.1.5), encoded by SAOV_RS06760 or SAOV_RS09170.
- 2-Acyl-sn-glycero-3-phosphoglycerol (n-C18:1) + H2O => Glycerophosphoglycerol + H+ + octadecenoate (n-C18:1) in the cytosol. Lysophospholipase L2 (2-acylglycerophosphoglycerol, n-C18:1) (EC 3.1.1.5), encoded by SAOV_RS06760 or SAOV_RS09170.

Subsystem: Glycerophospholipid metabolism